AGORA2 Escherichia coli P0302308 14: Glyoxylate and dicarboxylate metabolism
Organism: Escherichia coli P0302308 14
16 reactions and 24 genes.

reaction | equation | compartment | EC | gene rule | PMID
FDH: Formate Dehydrogenase | Formate + NAD+ → CO2 + NADH | cytosol | 1.2.1.2 | ECP030230814_RS08585 or (ECP030230814_RS08575 or ECP030230814_RS08570) or ECP030230814_RS08580 or ECP030230814_RS21655 or ECP030230814_RS21645 or ECP030230814_RS21650 or ECP030230814_RS23905 or ECP030230814_RS21665 | -
GCALDDr: Glycolaldehyde dehydrogenase | glycolaldehyde + H2O + NAD+ ⇌ glycolate + 2 H+ + NADH | cytosol | 1.2.1.21 | ECP030230814_RS08215 | -
GLYCTO2: Glycolate oxidase | glycolate + Ubiquinone-8 → glyoxylate + Ubiquinol-8 | cytosol | 1.1.3.15 | ECP030230814_RS16525 and unknown gene and ECP030230814_RS16530 | -
GLXCL: glyoxalate carboligase | 2 glyoxylate + H+ → 2-Hydroxy-3-oxopropanoate + CO2 | cytosol | 4.1.1.47 | ECP030230814_RS03115 | -
HPYRI: hydroxypyruvate isomerase | 3-hydroxypyruvate ⇌ 2-Hydroxy-3-oxopropanoate | cytosol | 5.3.1.22 | ECP030230814_RS15105 or ECP030230814_RS03120 | -
TRSAR: tartronate semialdehyde reductase irreversible | 2-Hydroxy-3-oxopropanoate + H+ + NADH → D-glycerate + NAD+ | cytosol | - | ECP030230814_RS03125 or ECP030230814_RS17560 | -
TRSARry: tartronate semialdehyde reductase, NADP | 2-Hydroxy-3-oxopropanoate + H+ + NADPH ⇌ D-glycerate + NADP+ | cytosol | 1.1.1.60 | ECP030230814_RS03125 or ECP030230814_RS17560 | -
GLXS: Glyoxylate synthase, reversible | CoA + H+ + L-malate ⇌ Acetyl-CoA + glyoxylate + H2O | cytosol | 2.3.3.9 | 1116162.3.3294_45.peg or 1116162.3.4421_44.peg | -
GLYCTO3: Glycolate oxidase | glycolate + Menaquinone 8 → glyoxylate + Menaquinol 8 | cytosol | 1.1.3.15 | unknown gene and ECP030230814_RS16525 and ECP030230814_RS16530 | -
GLYCTO4: Glycolate oxidase | 2-Demethylmenaquinone 8 + glycolate → 2-Demethylmenaquinol 8 + glyoxylate | cytosol | 1.1.3.15 | ECP030230814_RS16525 and unknown gene and ECP030230814_RS16530 | -
LCARS: lacaldehyde reductase (S-propane-1,2-diol forming) | H+ + (S)-lactaldehyde + NADH ⇌ (S)-propane-1,2-diol + NAD+ | cytosol | 1.1.1.77 | ECP030230814_RS15435 | -
PGLYCP: Phosphoglycolate Phosphatase | 2-phosphonatoglycolate(3-) + H2O → glycolate + phosphate | cytosol | 3.1.3.18 | ECP030230814_RS18790 | -
TARCGLYLi: (R,R)-tartrate carboxy-lyase (D-glycerate-forming), irreversible | H+ + L-tartrate → CO2 + D-glycerate | cytosol | - | ECP030230814_RS10205 and ECP030230814_RS10205 | -
TARTD: L(+)-tartrate dehydratase | L-tartrate → H2O + Oxaloacetate | cytosol | 4.2.1.32 | ECP030230814_RS17240 or ECP030230814_RS17235 | -
TARTRDH: tartrate dehydrogenase | NAD+ + L-tartrate ⇌ H+ + NADH + Oxaloglycolate | cytosol | 1.1.1.93 | ECP030230814_RS10205 and ECP030230814_RS10205 | -
TARTRDH2: meso-Tartaric acid:NAD+ oxidoreductase | NAD+ + meso-Tartrate ⇌ H+ + NADH + Oxaloglycolate | cytosol | 1.1.1.93 | ECP030230814_RS10205 and ECP030230814_RS10205 | -